83332.12 (emmamglass/ProbioticsAndWomensHealth): Butanoate metabolism
Organism: Mycobacterium tuberculosis H37Rv
7 reactions and 9 genes.
The model file names no subsystems; reactions are grouped by the subsystem or pathway that their identifiers have in BiGG, VMH, KEGG or MetaCyc, so a group may be only a fragment of its pathway.
Gene identifiers with a prefix, such as dal:Dalk_4382, appear to be sequence matches in KEGG and can belong to other species.

1. RXN-8889, EC 2.8.3.-
   4-Hydroxybutanoate + Acetyl-CoA <-> 4-Hydroxybutyryl-CoA + Acetate  (cytosol)
   Genes: dal:Dalk_4382

2. (E)-Glutaconate CoA-transferase, EC 2.8.3.12
   (S)-2-Hydroxyglutarate + Acetyl-CoA <-> 2-Hydroxyglutaryl-CoA + Acetate  (cytosol)
   Genes: not:C7W88_20760 or mtv:RVBD_3551

3. (R,R)-Butane-2,3-diol:NAD+ oxidoreductase, EC 1.1.1.4
   BDOH + NAD <-> ACTN + NADH + H+  (cytosol)
   Genes: mhyd:GTQ55_06805

4. Acetoin:NAD+ oxidoreductase, EC 1.1.1.-, 1.1.1.304, 1.1.1.5
   ACTN + NAD <-> DTYL + NADH + H+  (cytosol)
   Genes: dug:HH213_00030 or ccj:UL81_02795 or cmb:CSW64_18790 or nov:TQ38_027075

5. (R)-Acetoin:NAD+ oxidoreductase, EC 1.1.1.303
   (-)-acetoin + NAD <-> DTYL + NADH + H+  (cytosol)
   Genes: mhyd:GTQ55_06805

6. (S,S)-Butane-2,3-diol:NAD+ oxidoreductase, EC 1.1.1.76
   (S,S)-2,3-Butanediol + NAD <-> NADH + H+ + ACTN  (cytosol)
   Genes: dug:HH213_00030 or ccj:UL81_02795 or cmb:CSW64_18790 or nov:TQ38_027075

7. butanal dehydrogenase, EC 1.2.1.10, 1.2.1.57, 1.2.1.87
   Butanal + NAD + CoA <-> NADH + H+ + Butyryl-CoA  (cytosol)
   Genes: mtu:Rv3535c

Genes: dal:Dalk_4382, mhyd:GTQ55_06805, not:C7W88_20760, mtv:RVBD_3551, dug:HH213_00030, ccj:UL81_02795, cmb:CSW64_18790, nov:TQ38_027075, mtu:Rv3535c